AGORA2 Streptococcus agalactiae MRI Z1 206: Glutamate metabolism
Organism: Streptococcus agalactiae MRI Z1 206
5 reactions and 5 genes.

1. L-Alanine Transaminase, EC 2.6.1.2
   2-Oxoglutarate + L-alanine <=> L-glutamate + Pyruvate  (cytosol)
   Genes: 1154843.3.897.peg

2. ATP:L-glutamate 1-phosphotransferase
   ATP + L-glutamate + proton <=> ADP + L-Glutamyl 1-phosphate  (cytosol)
   Genes: QOR44_RS08600 [WP_001096753.1] or SAG0119_RS0105045

3. Glutamine Synthetase, EC 6.3.1.2
   ATP + L-glutamate + Ammonium => ADP + L-glutamine + proton + hydrogenphosphate  (cytosol)
   Genes: 1154843.3.998_18.peg

4. glutamate racemase, EC 5.1.1.3
   D-Glutamate <=> L-glutamate  (cytosol)
   Genes: 1154843.3.825.peg

5. 1-pyrroline-5-carboxylate dehydrogenase, EC 1.5.1.12
   1-Pyrroline-5-carboxylate + 2 Water + Nicotinamide adenine dinucleotide => L-glutamate + proton + Nicotinamide adenine dinucleotide - reduced  (cytosol)

Genes: 1154843.3.897.peg, QOR44_RS08600, SAG0119_RS0105045, 1154843.3.998_18.peg, 1154843.3.825.peg